AGORA2 Pseudomonas aeruginosa PA14: Vitamin B12 metabolism
Organism: Pseudomonas aeruginosa PA14
33 reactions and 32 genes.
Reactions are grouped by the subsystem they have in other AGORA2 strains.

1. Cobinamide adenyltransferase (CBIAT), EC 2.5.1.17
   ATP + Cobinamide + proton <-> Adenosyl cobinamide + triphosphate(5-)  (cytoplasm)
   Genes: CIA_RS12655

2. Adenosyl cobinamide kinase (ADOCBIK), EC 2.7.1.156
   Adenosyl cobinamide + ATP -> Adenosyl cobinamide phosphate + ADP + proton  (cytoplasm)
   Genes: CIA_RS12685

3. Adenosyl cobinamide phosphate guanyltransferase (ACBIPGT), EC 2.7.1.156
   Adenosyl cobinamide phosphate + GTP + proton -> Adenosine-GDP-cobinamide + Diphosphate  (cytoplasm)
   Genes: 652611.13.1178_35.peg

4. Adenosylcobalamin 5-phosphate synthase (ADOCBLS), EC 3.1.3.73
   Adenosine-GDP-cobinamide + N1-(alpha-D-ribosyl)-5,6-dimethylbenzimidazole -> Adenosylcobalamin + GMP + proton  (cytoplasm)
   Genes: 652611.13.1181_37.peg

5. cob(I)alamin adenosyltransferase (CBLAT), EC 2.5.1.17
   ATP + Cob(I)alamin + proton <-> Adenosylcobalamin + triphosphate(5-)  (cytoplasm)

6. Adenosyl cobinamide kinase (GTP) (ADOCBIK2), EC 2.7.1.156
   Adenosyl cobinamide + GTP -> Adenosyl cobinamide phosphate + GDP + proton  (cytoplasm)
   Genes: CIA_RS12685

7. precorrin-3B C17-methyltransferase (CPC3MT), EC 2.1.1.131
   S-Adenosyl-L-methionine + cobalt-precorrin 3 -> S-Adenosyl-L-homocysteine + cobalt-precorrin 4  (cytoplasm)
   Genes: 652611.13.2953_9.peg or 652611.13.3000_9.peg

8. S adenosyl L methionine precorrin 1 C methyltransferase (P1CM)
   S-Adenosyl-L-methionine + Precorrin 1 <-> S-Adenosyl-L-homocysteine + dihydrosirohydrochlorin  (cytoplasm)
   Genes: CIA_RS19605 or CIA_RS15180 or CIA_RS29135

9. S adenosyl L methionine uroporphyrinogen III C methyltransferase (UPP3MT3)
   S-Adenosyl-L-methionine + Uroporphyrinogen III <-> S-Adenosyl-L-homocysteine + proton + Precorrin 1  (cytoplasm)
   Genes: CIA_RS29135 or CIA_RS19605 or CIA_RS15180

10. precorrin-2 C20-methyltransferase (PC20M), EC 2.1.1.130
   S-Adenosyl-L-methionine + dihydrosirohydrochlorin -> S-Adenosyl-L-homocysteine + proton + Precorrin 3 A  (cytoplasm)
   Genes: 652611.13.2954.peg

11. Cobalamin biosynthesis protein CobG (PRE3A), EC 1.14.13.83
   proton + 0.5 O2 + Precorrin 3 A -> Precorrin 3B  (cytoplasm)
   Genes: 652611.13.2956_40.peg

12. precorrin-3B C17-methyltransferase (PC17M), EC 2.1.1.131
   S-Adenosyl-L-methionine + Precorrin 3B -> S-Adenosyl-L-homocysteine + 3 proton + Precorrin 4  (cytoplasm)
   Genes: 652611.13.2953_9.peg or 652611.13.3000_9.peg

13. precorrin-4 C11-methyltransferase (PC11M), EC 2.1.1.133
   S-Adenosyl-L-methionine + Precorrin 4 -> S-Adenosyl-L-homocysteine + proton + Precorrin 5  (cytoplasm)
   Genes: 652611.13.3001.peg

14. sirohydrochlorin dehydrogenase (NAD) (SHCHD2), EC 1.3.1.76, 2.1.1.107
   dihydrosirohydrochlorin + Nicotinamide adenine dinucleotide -> proton + Nicotinamide adenine dinucleotide - reduced + sirohydrochlorin  (cytoplasm)
   Genes: 652611.13.1698_2.peg or 652611.13.2623_1_2.peg or 652611.13.2623_1_2.peg or 652611.13.4567_2.peg

15. sirohydrochlorin ferrochelatase (SHCHF), EC 2.1.1.107, 1.3.1.76, 4.99.1.4
   Fe2+ + sirohydrochlorin -> 3 proton + Siroheme  (cytoplasm)
   Genes: CIA_RS19605

16. Precorrin-5 C1-methyltransferase, step 2 (CPC5MT2)
   S-Adenosyl-L-methionine + Cobalt-precorrin-5b -> S-Adenosyl-L-homocysteine + cobalt-precorrin 6  (cytoplasm)
   Genes: 652611.13.2958_13.peg

17. precorrin-6A reductase (CPC6R), EC 1.3.1.54
   cobalt-precorrin 6 + proton + Nicotinamide adenine dinucleotide phosphate - reduced -> cobalt-dihydro-precorrin 6 + Nicotinamide adenine dinucleotide phosphate  (cytoplasm)
   Genes: 652611.13.2959_15.peg

18. precorrin-6Y C5,15-methyltransferase (decarboxylating) (CPC6MT), EC 2.1.1.132
   2 S-Adenosyl-L-methionine + cobalt-dihydro-precorrin 6 -> 2 S-Adenosyl-L-homocysteine + Carbon dioxide + cobalt-precorrin 8 + proton  (cytoplasm)
   Genes: 652611.13.2957_21_17.peg

19. precorrin-8X methylmutase (CPC8MM), EC 5.4.1.2
   cobalt-precorrin 8 <-> Cobyrinate  (cytoplasm)
   Genes: 652611.13.2955_24.peg

20. Cob(II)yrinate a,c-diamide synthase (glutamine-hydrolysing) (CYRDAS), EC 6.3.1.-
   2 ATP + Cobyrinate + 2 L-glutamine + Water -> 2 ADP + Cob(II)yrinate a,c diamide + 2 L-glutamate + proton + Diphosphate  (cytoplasm)
   Genes: 652611.13.1173_27.peg

21. cob(II)yrinic acid a,c-diamide reductase (CYRDAR), EC 1.16.8.1
   2 Cob(II)yrinate a,c diamide + Nicotinamide adenine dinucleotide - reduced -> 2 Cob(I)yrinate a,c diamide + proton + Nicotinamide adenine dinucleotide  (cytoplasm)
   Genes: CIA_RS12665

22. cob(I)yrinic acid a,c-diamide adenosyltransferase (CYRDAAT), EC 2.5.1.17
   ATP + Cob(I)yrinate a,c diamide + proton -> Adenosyl cobyrinate diamide + triphosphate(5-)  (cytoplasm)
   Genes: 652611.13.1172_31.peg or 652611.13.405_31.peg

23. adenosylcobyric acid synthase (glutamine-hydrolysing) (ADCYRS), EC 6.3.5.10
   Adenosyl cobyrinate diamide + 4 ATP + 4 L-glutamine + 4 Water -> adenosyl-cobyric acid + 4 ADP + 4 L-glutamate + 4 proton + 4 hydrogenphosphate  (cytoplasm)
   Genes: 652611.13.1177.peg

24. adenosylcobinamide-phosphate synthase (ADCPS2), EC 6.3.1.10
   adenosyl-cobyric acid + D-1-Aminopropan-2-ol O-phosphate + ATP -> Adenosyl cobinamide phosphate + ADP + proton + hydrogenphosphate  (cytoplasm)
   Genes: 652611.13.1175_33.peg

25. Oxygen Independent coproporphyrinogen-III oxidase (CPPPGO2), EC 1.3.99.22
   2 S-Adenosyl-L-methionine + Coproporphyrinogen III -> 2 Carbon dioxide + 2 5-Deoxyadenosine + 2 L-methionine + Protoporphyrinogen IX  (cytoplasm)
   Genes: CIA_RS13980

26. protoporphyrinogen oxidase (anaerobic) (PPPGO3), EC 1.3.3.4
   3 Fumarate + Protoporphyrinogen IX -> Protoporphyrin + 3 Succinate  (cytoplasm)

27. precorrin-6A reductase (PC6AR), EC 1.3.1.54
   proton + Nicotinamide adenine dinucleotide phosphate - reduced + Precorrin 6A -> Nicotinamide adenine dinucleotide phosphate + Precorrin 6B  (cytoplasm)
   Genes: 652611.13.2959_15.peg

28. precorrin-6Y C5,15-methyltransferase (decarboxylating) (PC6YM), EC 2.1.1.132
   2 S-Adenosyl-L-methionine + Precorrin 6B -> 2 S-Adenosyl-L-homocysteine + Carbon dioxide + 2 proton + Precorrin 8  (cytoplasm)
   Genes: 652611.13.2957_21_17.peg

29. precorrin-8X methylmutase (PC8XM), EC 5.4.1.2
   proton + Precorrin 8 -> Hydrogenobyrinate  (cytoplasm)
   Genes: 652611.13.2955_24.peg

30. Hydrogenobyrinate  <=> Hydrogenobyrinate a,c diamide (R05224), EC 6.3.5.9, 6.3.5.11
   2 ATP + 2 L-glutamine + Water + Hydrogenobyrinate -> 2 ADP + 2 L-glutamate + proton + Hydrogenobyrinate a,c diamide + Diphosphate  (cytoplasm)
   Genes: 652611.13.1173_27.peg

31. cobaltochelatase (COCHL), EC 6.6.1.2
   ATP + Co2+ + Water + Hydrogenobyrinate a,c diamide -> ADP + Cob(II)yrinate a,c diamide + 3 proton + hydrogenphosphate  (cytoplasm)
   Genes: 652611.13.2993_47.peg or 652611.13.2994_48.peg or 652611.13.2997_49.peg

32. alpha-ribazole 5-phosphate phosphatase (RZ5PP), EC 3.1.3.-
   N1-(5-Phospho-alpha-D-ribosyl)-5,6-dimethylbenzimidazole + Water -> hydrogenphosphate + N1-(alpha-D-ribosyl)-5,6-dimethylbenzimidazole  (cytoplasm)
   Genes: WP_003109283.1 or CIA_RS12695

33. threonine-phosphate decarboxylase (THRPD), EC 4.1.1.81
   proton + L-Threonine O-3-phosphate -> D-1-Aminopropan-2-ol O-phosphate + Carbon dioxide  (cytoplasm)
   Genes: 652611.13.1176.peg

Genes: 652611.13.1178_35.peg, 652611.13.1175_33.peg, 652611.13.1177.peg, CIA_RS12685, 652611.13.1181_37.peg, CIA_RS12655, 652611.13.2993_47.peg, 652611.13.2994_48.peg, 652611.13.2997_49.peg, 652611.13.2953_9.peg, 652611.13.3000_9.peg, 652611.13.2958_13.peg, 652611.13.2957_21_17.peg, 652611.13.2959_15.peg, 652611.13.2955_24.peg, CIA_RS13980, 652611.13.1172_31.peg, 652611.13.405_31.peg, CIA_RS12665, 652611.13.1173_27.peg, CIA_RS19605, CIA_RS15180, CIA_RS29135, 652611.13.3001.peg, 652611.13.2954.peg, 652611.13.2956_40.peg, WP_003109283.1, CIA_RS12695, 652611.13.1698_2.peg, 652611.13.2623_1_2.peg, 652611.13.4567_2.peg, 652611.13.1176.peg